One subsystem of Path2Models BMID000000142309, a genome-scale metabolic model of Helicobacter cinaedi ATCC BAA-847: 15 reactions and 14 genes.
The model assigns no subsystems; reactions are grouped by the KEGG pathway of their KEGG reaction, so a group may be only a fragment of its pathway. Arrows are two-way because the pipeline did not curate directions.

1. isocitrate hydro-lyase (cis-aconitate-forming), EC 4.2.1.3
   H2O + cis-aconitate(3-) <-> isocitrate(3-)  (intracellular)
   Genes: HCBAA847_1087
   KEGG R01900

2. citrate hydro-lyase (cis-aconitate-forming), EC 4.2.1.3, 4.2.1.4
   H2O + cis-aconitate(3-) <-> citrate  (intracellular)
   Genes: HCBAA847_1087
   KEGG R01325

3. acetyl-CoA:oxaloacetate C-acetyltransferase (thioester-hydrolysing), EC 2.3.3.1, 2.3.3.3, 4.1.3.7
   H2O + acetyl-CoA(4-) + oxaloacetate <-> H(+) + CoA + citrate  (intracellular)
   Genes: HCBAA847_0483
   KEGG R00351

4. L-Glutamate:ammonia ligase (ADP-forming), EC 6.3.1.2
   H(+) + L-glutamine zwitterion + ADP + phosphate <-> NH4(+) + ATP + L-glutamate  (intracellular)
   Genes: HCBAA847_0399
   KEGG R00253

5. 10-Formyltetrahydrofolate amidohydrolase, EC 3.5.1.10
   H2O + 10-formyltetrahydrofolate(2-) <-> H(+) + formate + (6S)-5,6,7,8-tetrahydrofolate  (intracellular)
   Genes: HCBAA847_0890
   KEGG R00944

6. Formate:NAD+ oxidoreductase, EC 1.2.1.2
   formate + NAD(+) <-> NADH(2-) + CO(2)  (intracellular)
   Genes: HCBAA847_0623 or HCBAA847_0624 or HCBAA847_0625 or HCBAA847_0626
   KEGG R00519

7. (S)-malate:NAD+ oxidoreductase, EC 1.1.1.299, 1.1.1.37, 1.1.1.38
   H(+) + NADH(2-) + oxaloacetate <-> NAD(+) + (S)-malate  (intracellular)
   Genes: HCBAA847_1811
   KEGG R00342

8. Glycolate:NAD+ oxidoreductase, EC 1.1.1.26, 1.1.1.29, 1.1.1.79
   H(+) + NADH(2-) + glyoxylate <-> glycolate + NAD(+)  (intracellular)
   Genes: HCBAA847_0152
   KEGG R00717

9. Glycolate:oxygen 2-oxidoreductase, EC 1.1.3.-, 1.1.3.15
   hydrogen peroxide + glyoxylate <-> glycolate + dioxygen  (intracellular)
   Genes: HCBAA847_0152
   KEGG R00475

10. 2-Phosphoglycolate phosphohydrolase, EC 3.1.3.18
   H2O + 2-phosphonatoglycolate(3-) <-> glycolate + phosphate  (intracellular)
   Genes: HCBAA847_1271
   KEGG R01334

11. glycolate:NADP+ oxidoreductase, EC 1.1.1.26, 1.1.1.79
   H(+) + NADPH + glyoxylate <-> glycolate + NADP(+)  (intracellular)
   Genes: HCBAA847_0152
   KEGG R00465

12. glycolate:acceptor 2-oxidoreductase, EC 1.1.99.14
   AH2 + glyoxylate <-> glycolate + an oxidized electron acceptor  (intracellular)
   Genes: HCBAA847_0152
   KEGG R00476

13. hydrogen-peroxide:hydrogen-peroxide oxidoreductase, EC 1.11.1.21, 1.11.1.6
   2 H2O + dioxygen <-> 2 hydrogen peroxide  (intracellular)
   Genes: HCBAA847_0215 or HCBAA847_0874
   KEGG R00009

14. 5,10-Methylenetetrahydrofolate:glycine hydroxymethyltransferase, EC 2.1.2.1
   (6R)-5,10-methylenetetrahydrofolate + H2O + glycine <-> L-serine + (6S)-5,6,7,8-tetrahydrofolate  (intracellular)
   Genes: HCBAA847_1121
   KEGG R00945

15. L-Serine:glyoxylate aminotransferase, EC 2.6.1.45
   L-serine + glyoxylate <-> glycine + 3-hydroxypyruvate  (intracellular)
   Genes: HCBAA847_1121
   KEGG R00588

Genes: HCBAA847_1087, HCBAA847_0483, HCBAA847_1811, HCBAA847_0399, HCBAA847_1121, HCBAA847_0890, HCBAA847_0152, HCBAA847_0623, HCBAA847_0624, HCBAA847_0625, HCBAA847_0626, HCBAA847_1271, HCBAA847_0215, HCBAA847_0874

Subsystem: Glyoxylate and dicarboxylate metabolism